A KEGG organism pathway
Organism: Ficedula albicollis (collared flycatcher) (Eukaryotes > Animals > Birds > Passeriformes) (part 3 of 12)
Projected from a reference pathway through KEGG orthologs, so not all of it need apply to this organism.

Reaction sequence 20:
(2) L-Formylkynurenine <=> L-Kynurenine. L-Formylkynurenine + H2O <=> Formate + L-Kynurenine (R01959, EC 3.5.1.9). Catalysed by arylformamidase: AFMID (101821817).
(3) L-Kynurenine <=> 3-Hydroxy-L-kynurenine. L-Kynurenine + Oxygen + NADPH + H+ <=> 3-Hydroxy-L-kynurenine + NADP+ + H2O (R01960, EC 1.14.13.9). Catalysed by kynurenine 3-monooxygenase: KMO (101806054).
(4) 3-Hydroxy-L-kynurenine <=> 3-Hydroxyanthranilate. 3-Hydroxy-L-kynurenine + H2O <=> 3-Hydroxyanthranilate + L-Alanine (R02668, EC 3.7.1.3). Catalysed by kynureninase: KYNU (101818718).
(5) 3-Hydroxyanthranilate <=> 2-Amino-3-carboxymuconate semialdehyde. 3-Hydroxyanthranilate + Oxygen <=> 2-Amino-3-carboxymuconate semialdehyde (R02665, EC 1.13.11.6). Catalysed by 3-hydroxyanthranilate 3,4-dioxygenase: HAAO (101810284).
(6) 2-Amino-3-carboxymuconate semialdehyde <=> 2-Aminomuconate semialdehyde. 2-Amino-3-carboxymuconate semialdehyde <=> 2-Aminomuconate semialdehyde + CO2 (R04323, EC 4.1.1.45). Catalysed by aminocarboxymuconate-semialdehyde decarboxylase: ACMSD (101814807).
(7) 2-Aminomuconate semialdehyde <=> 2-Aminomuconate. 2-Aminomuconate semialdehyde + NAD+ + H2O <=> 2-Aminomuconate + H+ + NADH (R03889, EC 1.2.1.32). Catalysed by aminomuconate-semialdehyde dehydrogenase: ALDH8A1 (101810657).

Reaction sequence 21:
(1) Acetyl-CoA <=> Acetoacetyl-CoA. Reaction R00238 (ACAT1, ACAT2, ACAA2, HADHB, ACAA1), as in step 28 of reaction sequence 2.
(2) Acetoacetyl-CoA + Acetyl-CoA <=> (S)-3-Hydroxy-3-methylglutaryl-CoA. (S)-3-Hydroxy-3-methylglutaryl-CoA + CoA <=> Acetyl-CoA + H2O + Acetoacetyl-CoA (R01978, EC 2.3.3.10). Catalysed by hydroxymethylglutaryl-CoA synthase: HMGCS2 (101806956), HMGCS1 (101814313).
(3) (S)-3-Hydroxy-3-methylglutaryl-CoA <=> (R)-Mevalonate. (R)-Mevalonate + CoA + 2 NADP+ <=> (S)-3-Hydroxy-3-methylglutaryl-CoA + 2 NADPH + 2 H+ (R02082, EC 1.1.1.34). Catalysed by hydroxymethylglutaryl-CoA reductase (NADPH): HMGCR (101812070).
(4) (R)-Mevalonate <=> (R)-5-Phosphomevalonate. ATP + (R)-Mevalonate <=> ADP + (R)-5-Phosphomevalonate (R02245, EC 2.7.1.36). Catalysed by mevalonate kinase: MVK (101816848).
(5) (R)-5-Phosphomevalonate <=> (R)-5-Diphosphomevalonate. ATP + (R)-5-Phosphomevalonate <=> ADP + (R)-5-Diphosphomevalonate (R03245, EC 2.7.4.2). Catalysed by phosphomevalonate kinase: PMVK (101809157).
(6) (R)-5-Diphosphomevalonate <=> Isopentenyl diphosphate. ATP + (R)-5-Diphosphomevalonate <=> ADP + Orthophosphate + Isopentenyl diphosphate + CO2 (R01121, EC 4.1.1.33). Catalysed by diphosphomevalonate decarboxylase: MVD (101818721).
(7) Isopentenyl diphosphate <=> Dimethylallyl diphosphate (R01123, EC 5.3.3.2). Catalysed by isopentenyl-diphosphate Delta-isomerase: IDI1 (101810852).

Reaction sequence 22:
(1) Cholesterol <=> 20alpha-Hydroxycholesterol. Cholesterol + Oxygen + 2 H+ + 2 Reduced adrenal ferredoxin <=> 20alpha-Hydroxycholesterol + H2O + 2 Oxidized adrenal ferredoxin (R01454, EC 1.14.15.6). Catalysed by cholesterol monooxygenase (side-chain-cleaving): 101810676.
(2) 20alpha-Hydroxycholesterol <=> 20alpha,22beta-Dihydroxycholesterol. 20alpha-Hydroxycholesterol + Oxygen + 2 Reduced adrenal ferredoxin + 2 H+ <=> 20alpha,22beta-Dihydroxycholesterol + H2O + 2 Oxidized adrenal ferredoxin (R04854, EC 1.14.15.6). Catalysed by cholesterol monooxygenase (side-chain-cleaving): 101810676.
(3) From the substrate of step 1: Cholesterol <=> 22(R)-Hydroxycholesterol. Cholesterol + Oxygen + 2 Reduced adrenal ferredoxin + 2 H+ <=> 22(R)-Hydroxycholesterol + H2O + 2 Oxidized adrenal ferredoxin (R02723, EC 1.14.15.6). Catalysed by cholesterol monooxygenase (side-chain-cleaving): 101810676.
(4) 22(R)-Hydroxycholesterol <=> 20alpha,22beta-Dihydroxycholesterol. 22(R)-Hydroxycholesterol + Oxygen + 2 Reduced adrenal ferredoxin + 2 H+ <=> 20alpha,22beta-Dihydroxycholesterol + H2O + 2 Oxidized adrenal ferredoxin (R04855, EC 1.14.15.6). Catalysed by cholesterol monooxygenase (side-chain-cleaving): 101810676.
(5) 20alpha,22beta-Dihydroxycholesterol <=> Pregnenolone. 20alpha,22beta-Dihydroxycholesterol + Oxygen + 2 Reduced adrenal ferredoxin + 2 H+ <=> 4-Methylpentanal + Pregnenolone + 2 H2O + 2 Oxidized adrenal ferredoxin (R03933, EC 1.14.15.6). Catalysed by cholesterol monooxygenase (side-chain-cleaving): 101810676.
(6) Pregnenolone <=> Progesterone. Pregnenolone + NAD+ <=> Progesterone + NADH + H+ (R02216, EC 1.1.1.145, 5.3.3.1). Catalysed by 3beta-hydroxy-Delta5-steroid dehydrogenase / steroid Delta-isomerase: 101817697.

Reaction sequence 23:
(1) Pregnenolone <=> 17alpha-Hydroxypregnenolone. Pregnenolone + [Reduced NADPH---hemoprotein reductase] + Oxygen <=> 17alpha-Hydroxypregnenolone + [Oxidized NADPH---hemoprotein reductase] + H2O (R03783, EC 1.14.14.19). Catalysed by steroid 17alpha-monooxygenase / 17alpha-hydroxyprogesterone deacetylase: 101821194.
(2) 17alpha-Hydroxypregnenolone <=> Dehydroepiandrosterone. 17alpha-Hydroxypregnenolone + [Reduced NADPH---hemoprotein reductase] + Oxygen <=> Dehydroepiandrosterone + Acetate + [Oxidized NADPH---hemoprotein reductase] + H2O (R08517, EC 1.14.14.32). Catalysed by steroid 17alpha-monooxygenase / 17alpha-hydroxyprogesterone deacetylase: 101821194.
(3) Dehydroepiandrosterone <=> Androstenedione. Dehydroepiandrosterone + NAD+ <=> Androstenedione + NADH + H+ (R01837, EC 1.1.1.145, 5.3.3.1). Catalysed by 3beta-hydroxy-Delta5-steroid dehydrogenase / steroid Delta-isomerase: 101817697.
(4) Androstenedione <=> 19-Hydroxyandrost-4-ene-3,17-dione. Androstenedione + [Reduced NADPH---hemoprotein reductase] + Oxygen <=> 19-Hydroxyandrost-4-ene-3,17-dione + [Oxidized NADPH---hemoprotein reductase] + H2O (R01840, EC 1.14.14.14). Catalysed by aromatase: 101821137.
(5) 19-Hydroxyandrost-4-ene-3,17-dione <=> 19-Oxoandrost-4-ene-3,17-dione. 19-Hydroxyandrost-4-ene-3,17-dione + [Reduced NADPH---hemoprotein reductase] + Oxygen <=> 19-Oxoandrost-4-ene-3,17-dione + [Oxidized NADPH---hemoprotein reductase] + 2 H2O (R04759, EC 1.14.14.14). Catalysed by aromatase: 101821137.
(6) 19-Oxoandrost-4-ene-3,17-dione <=> Estrone. 19-Oxoandrost-4-ene-3,17-dione + Oxygen + [Reduced NADPH---hemoprotein reductase] <=> Estrone + Formate + [Oxidized NADPH---hemoprotein reductase] + H2O (R02351, EC 1.14.14.14). Catalysed by aromatase: 101821137.

Reaction sequence 24:
(1) Uracil <=> 5,6-Dihydrouracil. 5,6-Dihydrouracil + NADP+ <=> Uracil + NADPH + H+ (R00978, EC 1.3.1.2). Catalysed by dihydropyrimidine dehydrogenase (NADP+): DPYD (101814169).
(2) 5,6-Dihydrouracil <=> 3-Ureidopropionate. 5,6-Dihydrouracil + H2O <=> 3-Ureidopropionate (R02269, EC 3.5.2.2). Catalysed by dihydropyrimidinase: DPYS (101806098).
(3) 3-Ureidopropionate <=> beta-Alanine. 3-Ureidopropionate + H2O <=> beta-Alanine + CO2 + Ammonia (R00905, EC 3.5.1.6). Catalysed by beta-ureidopropionase: UPB1 (101811213).
(4) New starting compound: Thymine <=> (R)-5,6-Dihydrothymine. (R)-5,6-Dihydrothymine + NADP+ <=> Thymine + NADPH + H+ (R01415, EC 1.3.1.2). Catalysed by dihydropyrimidine dehydrogenase (NADP+): DPYD.
(5) (R)-5,6-Dihydrothymine <=> (R)-3-Ureidoisobutyrate. (R)-5,6-Dihydrothymine + H2O <=> (R)-3-Ureidoisobutyrate (R03055, EC 3.5.2.2). Catalysed by dihydropyrimidinase: DPYS.
(6) (R)-3-Ureidoisobutyrate <=> (R)-3-Amino-2-methylpropanoate. (R)-3-Ureidoisobutyrate + H2O <=> (R)-3-Amino-2-methylpropanoate + CO2 + Ammonia (R04666, EC 3.5.1.6). Catalysed by beta-ureidopropionase: UPB1.

Reaction sequence 25:
(1) L-Tyrosine <=> 3-(4-Hydroxyphenyl)pyruvate. L-Tyrosine + 2-Oxoglutarate <=> 3-(4-Hydroxyphenyl)pyruvate + L-Glutamate (R00734, EC 2.6.1.1, 2.6.1.5). Catalysed by tyrosine aminotransferase: TAT; aspartate aminotransferase, cytoplasmic: GOT1 (101821129); aspartate aminotransferase, mitochondrial: GOT2 (101816841). Alternatively: L-Tyrosine + H2O + Oxygen <=> 3-(4-Hydroxyphenyl)pyruvate + Ammonia + Hydrogen peroxide (R00729, EC 1.4.3.2). Catalysed by L-amino-acid oxidase: IL4I1 (101808392).
(2) 3-(4-Hydroxyphenyl)pyruvate <=> Homogentisate. 3-(4-Hydroxyphenyl)pyruvate + Oxygen <=> Homogentisate + CO2 (R02521, EC 1.13.11.27). Catalysed by 4-hydroxyphenylpyruvate dioxygenase: HPD (101812453).
(3) Homogentisate <=> 4-Maleylacetoacetate. Homogentisate + Oxygen <=> 4-Maleylacetoacetate (R02519, EC 1.13.11.5). Catalysed by homogentisate 1,2-dioxygenase: HGD (101807058).
(4) 4-Maleylacetoacetate <=> 4-Fumarylacetoacetate (R03181, EC 5.2.1.2). Catalysed by maleylacetoacetate isomerase: GSTZ1 (101816833).
(5) 4-Fumarylacetoacetate <=> Acetoacetate + Fumarate. Acetoacetate + Fumarate <=> 4-Fumarylacetoacetate + H2O (R01364, EC 3.7.1.2). Catalysed by fumarylacetoacetase: FAH (101806122).

Reaction sequence 26:
(1) GTP <=> Formamidopyrimidine nucleoside triphosphate. GTP + H2O <=> Formamidopyrimidine nucleoside triphosphate (R00428, EC 3.5.4.16). Catalysed by GTP cyclohydrolase IA: GCH1 (101812512).
(2) Formamidopyrimidine nucleoside triphosphate <=> 2,5-Diaminopyrimidine nucleoside triphosphate. Formamidopyrimidine nucleoside triphosphate + H2O <=> 2,5-Diaminopyrimidine nucleoside triphosphate + Formate (R05046, EC 3.5.4.16). Catalysed by GTP cyclohydrolase IA: GCH1.
(3) 2,5-Diaminopyrimidine nucleoside triphosphate <=> 2,5-Diamino-6-(5'-triphosphoryl-3',4'-trihydroxy-2'-oxopentyl)-amino-4-oxopyrimidine (R05048, EC 3.5.4.16). Catalysed by GTP cyclohydrolase IA: GCH1.
(4) 2,5-Diamino-6-(5'-triphosphoryl-3',4'-trihydroxy-2'-oxopentyl)-amino-4-oxopyrimidine <=> 7,8-Dihydroneopterin 3'-triphosphate. 7,8-Dihydroneopterin 3'-triphosphate + H2O <=> 2,5-Diamino-6-(5'-triphosphoryl-3',4'-trihydroxy-2'-oxopentyl)-amino-4-oxopyrimidine (R04639, EC 3.5.4.16). Catalysed by GTP cyclohydrolase IA: GCH1.
(5) 7,8-Dihydroneopterin 3'-triphosphate <=> 6-Pyruvoyltetrahydropterin. 7,8-Dihydroneopterin 3'-triphosphate <=> 6-Pyruvoyltetrahydropterin + Triphosphate (R04286, EC 4.2.3.12). Catalysed by 6-pyruvoyltetrahydropterin/6-carboxytetrahydropterin synthase: PTS (101818547).
(6) 6-Pyruvoyltetrahydropterin <=> Tetrahydrobiopterin. Tetrahydrobiopterin + 2 NADP+ <=> 6-Pyruvoyltetrahydropterin + 2 NADPH + 2 H+ (R08208, EC 1.1.1.153). Catalysed by sepiapterin reductase: SPR (101820051).

Reaction sequence 27:
(1) UDP <=> dUDP. Reaction R02018 (RRM1, RRM2, RRM2B), as in step 7 of reaction sequence 14.
(2) dUDP <=> dUTP. Reaction R02331 (101806316, NME6, NME3, NME4, NME7, 107603315, AK9), as in step 8 of reaction sequence 14.
(3) dUTP <=> dUMP. dUTP + H2O <=> dUMP + Diphosphate (R02100, EC 3.6.1.23). Catalysed by dUTP diphosphatase: DUT (101817477).
(4) dUMP <=> dTMP. dUMP + 5,10-Methylenetetrahydrofolate <=> Dihydrofolate + dTMP (R02101, EC 2.1.1.45). Catalysed by thymidylate synthase: TYMS (101806097).
(5) dTMP <=> dTDP. ATP + dTMP <=> ADP + dTDP (R02094, EC 2.7.4.9). Catalysed by dTMP kinase: DTYMK (101812641).
(6) dTDP <=> dTTP. ATP + dTDP <=> ADP + dTTP (R02093, EC 2.7.4.6). Catalysed by nucleoside-diphosphate kinase: 101806316, NME6, NME3, NME4, NME7, 107603315; adenylate/nucleoside-diphosphate kinase: AK9.

Reaction sequence 28:
(1) Pregnenolone <=> 17alpha-Hydroxypregnenolone. Reaction R03783 (101821194), as in step 1 of reaction sequence 23.
(2) 17alpha-Hydroxypregnenolone <=> Dehydroepiandrosterone. Reaction R08517 (101821194), as in step 2 of reaction sequence 23.
(3) Dehydroepiandrosterone <=> Androstenedione. Reaction R01837 (101817697), as in step 3 of reaction sequence 23.
(4) Androstenedione <=> Testosterone. Testosterone + NAD+ <=> Androstenedione + NADH + H+ (R01836, EC 1.1.1.239). Catalysed by 17beta-estradiol 17-dehydrogenase / 3alpha(17beta)-hydroxysteroid dehydrogenase (NAD+): HSD17B2 (101810951). Alternatively: Testosterone + NADP+ <=> Androstenedione + NADPH + H+ (R01838, EC 1.1.1.64). Catalysed by testosterone 17beta-dehydrogenase (NADP+): HSD17B3 (107604273).
(5) Testosterone <=> Dihydrotestosterone. Dihydrotestosterone + NADP+ <=> Testosterone + NADPH + H+ (R02497, EC 1.3.1.22). Catalysed by 3-oxo-5-alpha-steroid 4-dehydrogenase 1: SRD5A1 (101814400); 3-oxo-5-alpha-steroid 4-dehydrogenase 2: SRD5A2 (101808258); 3-oxo-5-alpha-steroid 4-dehydrogenase 3 / polyprenol reductase: SRD5A3 (101812956).

Reaction sequence 29:
(1) Ammonia <=> Carbamoyl phosphate. 2 ATP + Ammonia + CO2 + H2O <=> 2 ADP + Orthophosphate + Carbamoyl phosphate (R00149, EC 6.3.4.16). Catalysed by carbamoyl-phosphate synthase (ammonia): CPS1 (101816308).
(2) Carbamoyl phosphate + L-Ornithine <=> L-Citrulline. Carbamoyl phosphate + L-Ornithine <=> Orthophosphate + L-Citrulline (R01398, EC 2.1.3.3). Catalysed by ornithine carbamoyltransferase: OTC (101815688).
(3) L-Citrulline + L-Aspartate <=> N-(L-Arginino)succinate. ATP + L-Citrulline + L-Aspartate <=> AMP + Diphosphate + N-(L-Arginino)succinate (R01954, EC 6.3.4.5). Catalysed by argininosuccinate synthase: ASS1 (101816209).
(4) N-(L-Arginino)succinate <=> L-Arginine + Fumarate. N-(L-Arginino)succinate <=> Fumarate + L-Arginine (R01086, EC 4.3.2.1). Catalysed by argininosuccinate lyase: 101809755, 101810260.
(5) L-Arginine <=> L-Ornithine + Urea. L-Arginine + H2O <=> L-Ornithine + Urea (R00551, EC 3.5.3.1). Catalysed by arginase: ARG2 (101815854).

Reaction sequence 30:
(1) IMP <=> Xanthosine 5'-phosphate. IMP + NAD+ + H2O <=> Xanthosine 5'-phosphate + NADH + H+ (R01130, EC 1.1.1.205). Catalysed by IMP dehydrogenase: IMPDH2 (101808363).
(2) Xanthosine 5'-phosphate <=> GMP. ATP + Xanthosine 5'-phosphate + Ammonia <=> AMP + Diphosphate + GMP (R01230, EC 6.3.5.2). Catalysed by GMP synthase (glutamine-hydrolysing): GMPS (101806119). Alternatively: ATP + Xanthosine 5'-phosphate + L-Glutamine + H2O <=> AMP + Diphosphate + GMP + L-Glutamate (R01231, EC 6.3.5.2). Catalysed by GMP synthase (glutamine-hydrolysing): GMPS.
(3) GMP <=> GDP. ATP + GMP <=> ADP + GDP (R00332, EC 2.7.4.8). Catalysed by guanylate kinase: GUK1 (101811045).
(4) GDP <=> GTP. ATP + GDP <=> ADP + GTP (R00330, EC 2.7.4.6). Catalysed by nucleoside-diphosphate kinase: 101806316, NME6, NME3, NME4, NME7, 107603315; adenylate/nucleoside-diphosphate kinase: AK9.

Reaction sequence 31:
(1) UMP <=> UDP. ATP + UMP <=> ADP + UDP (R00158, EC 2.7.4.14). Catalysed by UMP-CMP kinase: CMPK1 (101807969); UMP-CMP kinase 2, mitochondrial: CMPK2 (101818975).
(2) UDP <=> UTP. ATP + UDP <=> ADP + UTP (R00156, EC 2.7.4.6). Catalysed by nucleoside-diphosphate kinase: 101806316, NME6, NME3, NME4, NME7, 107603315; adenylate/nucleoside-diphosphate kinase: AK9.
(3) UTP <=> CTP. ATP + UTP + Ammonia <=> ADP + Orthophosphate + CTP (R00571, EC 6.3.4.2). Catalysed by CTP synthase: CTPS2 (101813077), CTPS1 (101820248). Alternatively: ATP + UTP + L-Glutamine + H2O <=> ADP + Orthophosphate + CTP + L-Glutamate (R00573, EC 6.3.4.2). Catalysed by CTP synthase: CTPS2, CTPS1.
(4) CTP <=> CDP. ATP + CDP <=> ADP + CTP (R00570, EC 2.7.4.6). Catalysed by nucleoside-diphosphate kinase: 101806316, NME6, NME3, NME4, NME7, 107603315; adenylate/nucleoside-diphosphate kinase: AK9.

Reaction sequence 32:
(1) Tetrahydrofolate <=> 5,10-Methylenetetrahydrofolate. 5,10-Methylenetetrahydrofolate + Glycine + H2O <=> Tetrahydrofolate + L-Serine (R00945, EC 2.1.2.1). Catalysed by glycine hydroxymethyltransferase: SHMT2 (101819654), SHMT1 (101819699).
(2) 5,10-Methylenetetrahydrofolate <=> 5,10-Methenyltetrahydrofolate. 5,10-Methylenetetrahydrofolate + NADP+ <=> 5,10-Methenyltetrahydrofolate + NADPH (R01220, EC 1.5.1.5). Catalysed by methylenetetrahydrofolate dehydrogenase (NADP+) / methenyltetrahydrofolate cyclohydrolase / formyltetrahydrofolate synthetase: MTHFD1 (101820743). Alternatively: 5,10-Methylenetetrahydrofolate + NAD+ <=> 5,10-Methenyltetrahydrofolate + NADH (R01218, EC 1.5.1.15). Catalysed by methylenetetrahydrofolate dehydrogenase(NAD+) / 5,10-methenyltetrahydrofolate cyclohydrolase: MTHFD2 (101805811), MTHFD2L (101808409).
(3) 5,10-Methenyltetrahydrofolate <=> 10-Formyltetrahydrofolate. 5,10-Methenyltetrahydrofolate + H2O <=> 10-Formyltetrahydrofolate + H+ (R01655, EC 3.5.4.9). Catalysed by methylenetetrahydrofolate dehydrogenase (NADP+) / methenyltetrahydrofolate cyclohydrolase / formyltetrahydrofolate synthetase: MTHFD1; methylenetetrahydrofolate dehydrogenase(NAD+) / 5,10-methenyltetrahydrofolate cyclohydrolase: MTHFD2, MTHFD2L.
(4) 10-Formyltetrahydrofolate <=> Tetrahydrofolate. Tetrahydrofolate + Formate + ATP <=> ADP + Orthophosphate + 10-Formyltetrahydrofolate (R00943, EC 6.3.4.3). Catalysed by methylenetetrahydrofolate dehydrogenase (NADP+) / methenyltetrahydrofolate cyclohydrolase / formyltetrahydrofolate synthetase: MTHFD1; monofunctional C1-tetrahydrofolate synthase, mitochondrial: MTHFD1L (101810287).

Reaction sequence 33:
(1) Pantothenate <=> D-4'-Phosphopantothenate. ATP + Pantothenate <=> ADP + D-4'-Phosphopantothenate (R03018, EC 2.7.1.33). Catalysed by type II pantothenate kinase: PANK1 (101807025), PANK3 (101813495), PANK2 (101817723).
(2) D-4'-Phosphopantothenate <=> (R)-4'-Phosphopantothenoyl-L-cysteine. ATP + D-4'-Phosphopantothenate + L-Cysteine <=> AMP + Diphosphate + (R)-4'-Phosphopantothenoyl-L-cysteine (R04230, EC 6.3.2.51). Catalysed by phosphopantothenate---cysteine ligase (ATP): PPCS (101809422).
(3) (R)-4'-Phosphopantothenoyl-L-cysteine <=> Pantetheine 4'-phosphate. (R)-4'-Phosphopantothenoyl-L-cysteine <=> Pantetheine 4'-phosphate + CO2 (R03269, EC 4.1.1.36). Catalysed by phosphopantothenoylcysteine decarboxylase: PPCDC (101819692).
(4) Pantetheine 4'-phosphate <=> Dephospho-CoA. ATP + Pantetheine 4'-phosphate <=> Diphosphate + Dephospho-CoA (R03035, EC 2.7.7.3). Catalysed by phosphopantetheine adenylyltransferase / dephospho-CoA kinase: COASY (101819981).
(5) Dephospho-CoA <=> CoA. ATP + Dephospho-CoA <=> ADP + CoA (R00130, EC 2.7.1.24). Catalysed by phosphopantetheine adenylyltransferase / dephospho-CoA kinase: COASY.

Reaction sequence 34:
(1) Palmitoyl-CoA <=> 3-Dehydrosphinganine. Palmitoyl-CoA + L-Serine <=> 3-Dehydrosphinganine + CoA + CO2 (R01281, EC 2.3.1.50). Catalysed by serine palmitoyltransferase: SPTLC3 (101806032), SPTLC1 (101812538), SPTLC2 (101815595).
(2) 3-Dehydrosphinganine <=> Sphinganine. Sphinganine + NADP+ <=> 3-Dehydrosphinganine + NADPH + H+ (R02978, EC 1.1.1.102). Catalysed by 3-dehydrosphinganine reductase: KDSR (101809967).
(3) Sphinganine <=> Dihydroceramide. Acyl-CoA + Sphinganine <=> CoA + Dihydroceramide (R06517, EC 2.3.1.291, 2.3.1.297, 2.3.1.298). Catalysed by sphingoid base N-palmitoyltransferase: CERS5 (101816156), CERS6 (101818852); very-long-chain ceramide synthase: CERS4 (101812995); very-long-chain ceramide synthase / ultra-long-chain ceramide synthase: CERS3 (101818464).
(4) Dihydroceramide <=> N-Acylsphingosine. Dihydroceramide + 2 Ferrocytochrome b5 + Oxygen + 2 H+ <=> N-Acylsphingosine + 2 Ferricytochrome b5 + 2 H2O (R06519, EC 1.14.19.17). Catalysed by sphingolipid 4-desaturase/C4-monooxygenase: DEGS2 (101817336), DEGS1 (101820925).
(5) N-Acylsphingosine <=> Sphingosine. N-Acylsphingosine + H2O <=> Fatty acid + Sphingosine (R01494, EC 3.5.1.23). Catalysed by alkaline ceramidase: ACER1 (101810270), ACER2 (101822223); acid ceramidase: ASAH1 (101806040); neutral ceramidase: ASAH2 (101808147).

Reaction sequence 35 (genes listed for only part of it):
(1) Keratan sulfate <=> (Gal)2 (GlcNAc)2 (S)3. Reaction R07805. No gene is listed for this step.
(2) (Gal)2 (GlcNAc)2 (S)3 <=> (Gal)2 (GlcNAc)2 (S)2. G01945 + H2O <=> G01977 + Sulfate (R07806, EC 3.1.6.4). Catalysed by N-acetylgalactosamine-6-sulfatase: GALNS (101811724).
(3) (Gal)2 (GlcNAc)2 (S)2 <=> (Gal)1 (GlcNAc)2 (S)2. G01977 + H2O <=> G13073 + D-Galactose (R07807, EC 3.2.1.23). Catalysed by beta-galactosidase: GLB1 (101818101).
(4) (Gal)1 (GlcNAc)2 (S)2 <=> (Gal)1 (GlcNAc)2 (S)1. G13073 + H2O <=> G13074 + Sulfate (R07808, EC 3.1.6.14). Catalysed by N-acetylglucosamine-6-sulfatase: GNS (101808967).
(5) (Gal)1 (GlcNAc)2 (S)1 <=> (Gal)1 (GlcNAc)1 (S)1. G13074 + H2O <=> G01391 + N-Acetyl-D-glucosamine (R07809, EC 3.2.1.52). Catalysed by hexosaminidase: HEXA (101815144), HEXB (101815628).
Alternative to steps 4-5: (Gal)1 (GlcNAc)2 (S)2 <=> (Gal)1 (GlcNAc)1 (S)1. G13073 + H2O <=> G01391 + N-Acetyl-D-glucosamine 6-sulfate (R07810, EC 3.2.1.52). Catalysed by hexosaminidase: HEXA, HEXB.

Reaction sequence 36:
(1) GTP <=> (8S)-3',8-Cyclo-7,8-dihydroguanosine 5'-triphosphate. GTP + S-Adenosyl-L-methionine + Reduced acceptor <=> (8S)-3',8-Cyclo-7,8-dihydroguanosine 5'-triphosphate + 5'-Deoxyadenosine + L-Methionine + Acceptor (R09394, EC 4.1.99.22). Catalysed by GTP 3',8-cyclase / cyclic pyranopterin monophosphate synthase: MOCS1 (101811134).
(2) (8S)-3',8-Cyclo-7,8-dihydroguanosine 5'-triphosphate <=> Precursor Z. (8S)-3',8-Cyclo-7,8-dihydroguanosine 5'-triphosphate + H2O <=> Precursor Z + Diphosphate (R11372, EC 4.6.1.17). Catalysed by GTP 3',8-cyclase / cyclic pyranopterin monophosphate synthase: MOCS1.
(3) Precursor Z <=> Molybdopterin. Precursor Z + 2 Thiocarboxy-[sulfur-carrier protein] <=> Molybdopterin + 2 Sulfur-carrier protein (R09395, EC 2.8.1.12). Catalysed by molybdopterin synthase catalytic subunit: MOCS2 (101819122).
(4) Molybdopterin <=> Adenylated molybdopterin. ATP + Molybdopterin <=> Diphosphate + Adenylated molybdopterin (R09726, EC 2.7.7.75). Catalysed by gephyrin: GPHN (101817532).
(5) Adenylated molybdopterin <=> Molybdoenzyme molybdenum cofactor. Adenylated molybdopterin + Molybdate <=> Molybdoenzyme molybdenum cofactor + AMP + H2O (R09735, EC 2.10.1.1). Catalysed by gephyrin: GPHN.

Reaction sequence 37:
(1) GMP <=> Guanosine. GMP + H2O <=> Guanosine + Orthophosphate (R01227, EC 3.1.3.5). Catalysed by 5'-nucleotidase: NT5C2, NT5M, NT5C1B, NT5C1A, NT5C, 101814541, 101819316; 5'-nucleotidase: NT5E.
(2) Guanosine <=> Guanine. Guanosine + Orthophosphate <=> Guanine + alpha-D-Ribose 1-phosphate (R02147, EC 2.4.2.1). Catalysed by purine-nucleoside phosphorylase: PNP; purine-nucleoside/S-methyl-5'-thioadenosine phosphorylase / adenosine deaminase: LACC1.
(3) Guanine <=> Xanthine. Guanine + H2O <=> Xanthine + Ammonia (R01676, EC 3.5.4.3). Catalysed by guanine deaminase: GDA (101809949).
(4) Xanthine <=> Urate. Reaction R02103 (XDH), as in step 7 of reaction sequence 13. Alternatively: Reaction R02107 (XDH), as in step 7 of reaction sequence 13.

Reaction sequence 38 (genes listed for only part of it):
(1) UDP-N-acetyl-alpha-D-glucosamine <=> N-Acetyl-D-mannosamine. UDP-N-acetyl-alpha-D-glucosamine + H2O <=> N-Acetyl-D-mannosamine + UDP (R00414, EC 3.2.1.183). Catalysed by bifunctional UDP-N-acetylglucosamine 2-epimerase / N-acetylmannosamine kinase: GNE (101817440).
(2) N-Acetyl-D-mannosamine <=> N-Acetyl-D-mannosamine 6-phosphate. ATP + N-Acetyl-D-mannosamine <=> ADP + N-Acetyl-D-mannosamine 6-phosphate (R02705, EC 2.7.1.60). Catalysed by bifunctional UDP-N-acetylglucosamine 2-epimerase / N-acetylmannosamine kinase: GNE.
(3) N-Acetyl-D-mannosamine 6-phosphate <=> N-Acetylneuraminate 9-phosphate. N-Acetylneuraminate 9-phosphate + Orthophosphate <=> N-Acetyl-D-mannosamine 6-phosphate + Phosphoenolpyruvate + H2O (R04435, EC 2.5.1.56, 2.5.1.57). Catalysed by sialic acid synthase: NANS (101817049).
(4) N-Acetylneuraminate 9-phosphate <=> N-Acetylneuraminate. N-Acetylneuraminate 9-phosphate + H2O <=> N-Acetylneuraminate + Orthophosphate (R01805, EC 3.1.3.29). Catalysed by N-acylneuraminate-9-phosphatase: NANP (101808074).
(5) N-Acetylneuraminate <=> CMP-N-acetylneuraminate. CTP + N-Acetylneuraminate <=> Diphosphate + CMP-N-acetylneuraminate (R01117, EC 2.7.7.43). Catalysed by N-acylneuraminate/3-deoxy-D-glycero-D-galacto-nononate cytidylyltransferase: CMAS (101808069).
(6) CMP-N-acetylneuraminate <=> CMP-N-glycoloylneuraminate. Reaction R01115. No gene is listed for this step.

Reaction sequence 39:
(1) L-Tyrosine <=> 3-Iodo-L-tyrosine. Hydroiodic acid + 3-Iodo-L-tyrosine <=> Iodine + L-Tyrosine (R03539, EC 1.11.1.8). Catalysed by thyroid peroxidase: TPO (101810932).
(2) 3-Iodo-L-tyrosine <=> 3,5-Diiodo-L-tyrosine. Hydroiodic acid + 3,5-Diiodo-L-tyrosine <=> 3-Iodo-L-tyrosine + Iodine (R03973, EC 1.11.1.8). Catalysed by thyroid peroxidase: TPO.
(3) 3,5-Diiodo-L-tyrosine <=> Triiodothyronine. 3-Iodo-L-tyrosine + 3,5-Diiodo-L-tyrosine + Hydrogen peroxide <=> Triiodothyronine + Dehydroalanine + 2 H2O (R03953, EC 1.11.1.8). Catalysed by thyroid peroxidase: TPO.
(4) From the product of step 2: 3,5-Diiodo-L-tyrosine <=> Thyroxine. 2 3,5-Diiodo-L-tyrosine + Hydrogen peroxide <=> Thyroxine + Dehydroalanine + 2 H2O (R03208, EC 1.11.1.8). Catalysed by thyroid peroxidase: TPO.

Reaction sequence 40:
(1) L-Methionine <=> S-Adenosyl-L-methionine. Reaction R00177 (MAT2A, MAT1A, MAT2B), as in step 1 of reaction sequence 8.
(2) S-Adenosyl-L-methionine <=> S-Adenosyl-L-homocysteine. S-Adenosyl-L-methionine + DNA cytosine <=> S-Adenosyl-L-homocysteine + 5-Methylcytosine in DNA (R04858, EC 2.1.1.37). Catalysed by DNA (cytosine-5)-methyltransferase 1: DNMT1 (101806152); DNA (cytosine-5)-methyltransferase 3: DNMT3A (101822230).
(3) S-Adenosyl-L-homocysteine <=> L-Homocysteine. S-Adenosyl-L-homocysteine + H2O <=> Adenosine + L-Homocysteine (R00192, EC 3.13.2.1). Catalysed by adenosylhomocysteinase: AHCY (101806712), AHCYL1 (101807285), AHCYL2 (101811498).
(4) L-Serine + L-Homocysteine <=> L-Cystathionine. L-Serine + L-Homocysteine <=> L-Cystathionine + H2O (R01290, EC 4.2.1.22). Catalysed by cystathionine beta-synthase: 101819123, CBS (101819452).

Reaction sequence 41:
(1) IMP <=> N6-(1,2-Dicarboxyethyl)-AMP. GTP + IMP + L-Aspartate <=> GDP + Orthophosphate + N6-(1,2-Dicarboxyethyl)-AMP (R01135, EC 6.3.4.4). Catalysed by adenylosuccinate synthase: ADSS2 (101807309), ADSS1 (101814672).
(2) N6-(1,2-Dicarboxyethyl)-AMP <=> AMP. N6-(1,2-Dicarboxyethyl)-AMP <=> Fumarate + AMP (R01083, EC 4.3.2.2). Catalysed by adenylosuccinate lyase: ADSL.
(3) AMP => ADP. ATP + AMP <=> 2 ADP (R00127, EC 2.7.4.3). Catalysed by adenylate kinase: AK8 (101806187), AK7 (101813164), AK4 (101813491), AK5 (101813900), AK2 (101814247), AK1 (101817676); adenylate kinase: AK6 (101813137); adenylate/nucleoside-diphosphate kinase: AK9. Alternatively: Nucleoside triphosphate + AMP <=> NDP + ADP (R00333, EC 2.7.4.10). Catalysed by nucleoside-triphosphate--adenylate kinase: AK3 (101808054).
(4) ADP <=> ATP. ATP + NDP <=> ADP + Nucleoside triphosphate (R00331, EC 2.7.4.6). Catalysed by nucleoside-diphosphate kinase: 101806316, NME6, NME3, NME4, NME7, 107603315; adenylate/nucleoside-diphosphate kinase: AK9.

Reaction sequence 42:
(1) 1-Phosphatidyl-D-myo-inositol <=> 1-Phosphatidyl-1D-myo-inositol 4-phosphate. ATP + 1-Phosphatidyl-D-myo-inositol <=> ADP + 1-Phosphatidyl-1D-myo-inositol 4-phosphate (R03361, EC 2.7.1.67). Catalysed by phosphatidylinositol 4-kinase A: PI4KA (101813375); phosphatidylinositol 4-kinase type 2: PI4K2B (101807823), PI4K2A (101821927); phosphatidylinositol 4-kinase B: 101811224, PI4KB (101812598).
(2) 1-Phosphatidyl-1D-myo-inositol 4-phosphate <=> 1-Phosphatidyl-D-myo-inositol 4,5-bisphosphate. ATP + 1-Phosphatidyl-1D-myo-inositol 4-phosphate <=> ADP + 1-Phosphatidyl-D-myo-inositol 4,5-bisphosphate (R03469, EC 2.7.1.68). Catalysed by 1-phosphatidylinositol-4-phosphate 5-kinase: PIP5K1B (101807917), PIP5K1C (101808443).
(3) 1-Phosphatidyl-D-myo-inositol 4,5-bisphosphate <=> D-myo-Inositol 1,4,5-trisphosphate. 1-Phosphatidyl-D-myo-inositol 4,5-bisphosphate + H2O <=> D-myo-Inositol 1,4,5-trisphosphate + 1,2-Diacyl-sn-glycerol (R03435, EC 3.1.4.11). Catalysed by phosphatidylinositol phospholipase C, gamma-1: PLCG1 (101806517), 101820005; phosphatidylinositol phospholipase C, delta: PLCD3 (101809831), PLCD1 (101816161), PLCD4 (101817537); phosphatidylinositol phospholipase C, beta: PLCB2 (101806047), PLCB4 (101812094), PLCB1 (101816169); phosphatidylinositol phospholipase C, gamma-2: PLCG2 (101811465); phosphatidylinositol phospholipase C, epsilon: PLCE1 (101810240); phosphatidylinositol phospholipase C, zeta: PLCZ1 (101810163); phosphatidylinositol phospholipase C, eta: PLCH1 (101806694), PLCH2 (101817560).
(4) D-myo-Inositol 1,4,5-trisphosphate <=> 1D-myo-Inositol 1,3,4,5-tetrakisphosphate. ATP + D-myo-Inositol 1,4,5-trisphosphate <=> ADP + 1D-myo-Inositol 1,3,4,5-tetrakisphosphate (R03433, EC 2.7.1.127). Catalysed by 1D-myo-inositol-triphosphate 3-kinase: ITPKA (101805979), ITPKB (101821716).

Reaction sequence 43:
(1) L-Tryptophan <=> 5-Hydroxy-L-tryptophan. Tetrahydrobiopterin + L-Tryptophan + Oxygen <=> 5-Hydroxy-L-tryptophan + Dihydrobiopterin + H2O (R01814, EC 1.14.16.4). Catalysed by tryptophan 5-monooxygenase: TPH2 (101817911), TPH1 (101820220).
(2) 5-Hydroxy-L-tryptophan <=> Serotonin. 5-Hydroxy-L-tryptophan <=> Serotonin + CO2 (R02701, EC 4.1.1.28). Catalysed by aromatic-L-amino-acid/L-tryptophan decarboxylase: DDC (101811896).
(3) Serotonin <=> N-Acetylserotonin. Acetyl-CoA + Serotonin <=> CoA + N-Acetylserotonin (R02911, EC 2.3.1.87). Catalysed by arylalkylamine N-acetyltransferase: AANAT (101817679).
(4) N-Acetylserotonin <=> Melatonin. S-Adenosyl-L-methionine + N-Acetylserotonin <=> S-Adenosyl-L-homocysteine + Melatonin (R03130, EC 2.1.1.4). Catalysed by acetylserotonin O-methyltransferase: ASMT (101816146).

Reaction sequence 44 (genes listed for only part of it):
(1) L-Histidine <=> Urocanate. L-Histidine <=> Urocanate + Ammonia (R01168, EC 4.3.1.3). Catalysed by histidine ammonia-lyase: HAL (101815575).
(2) Urocanate <=> 4-Imidazolone-5-propanoate. 4-Imidazolone-5-propanoate <=> Urocanate + H2O (R02914, EC 4.2.1.49). Catalysed by urocanate hydratase: UROC1 (101807038).
(3) 4-Imidazolone-5-propanoate <=> N-Formimino-L-glutamate. 4-Imidazolone-5-propanoate + H2O <=> N-Formimino-L-glutamate (R02288, EC 3.5.2.7). Catalysed by imidazolonepropionase: AMDHD1 (101817584).
(4) N-Formimino-L-glutamate <=> N-Formyl-L-glutamate. Reaction R02286. No gene is listed for this step.
(5) N-Formyl-L-glutamate <=> L-Glutamate. Reaction R00525. No gene is listed for this step.
Alternative to steps 4-5: N-Formimino-L-glutamate <=> L-Glutamate. 5-Formiminotetrahydrofolate + L-Glutamate <=> Tetrahydrofolate + N-Formimino-L-glutamate (R02287, EC 2.1.2.5). Catalysed by glutamate formiminotransferase / formiminotetrahydrofolate cyclodeaminase: FTCD (101820680).

Reaction sequence 45:
(1) Glycine + Lipoylprotein <=> [Protein]-S8-aminomethyldihydrolipoyllysine + CO2 (R03425, EC 1.4.4.2). Catalysed by glycine cleavage system P protein (glycine dehydrogenase): GLDC (101819711).
(2) [Protein]-S8-aminomethyldihydrolipoyllysine + Tetrahydrofolate <=> Dihydrolipoylprotein + 5,10-Methylenetetrahydrofolate + Ammonia (R04125, EC 2.1.2.10). Catalysed by glycine cleavage system T protein (aminomethyltransferase): AMT (101811467).
(3) Dihydrolipoylprotein <=> Lipoylprotein. Dihydrolipoylprotein + NAD+ <=> Lipoylprotein + NADH + H+ (R03815, EC 1.8.1.4). Catalysed by dihydrolipoyl dehydrogenase: DLD (101807810).
(4) From the substrate of step 2: Glycine + Tetrahydrofolate <=> Ammonia + 5,10-Methylenetetrahydrofolate. Glycine + Tetrahydrofolate + NAD+ <=> 5,10-Methylenetetrahydrofolate + Ammonia + CO2 + NADH + H+ (R01221, EC 1.4.1.27). Catalysed by glycine cleavage system P protein (glycine dehydrogenase): GLDC; dihydrolipoyl dehydrogenase: DLD; glycine cleavage system T protein (aminomethyltransferase): AMT; glycine cleavage system H protein: GCSH (101812449).

Reaction sequence 46:
(1) D-Galactose <=> alpha-D-Galactose (R10619, EC 5.1.3.3). Catalysed by aldose 1-epimerase: GALM (101806474).
(2) alpha-D-Galactose <=> alpha-D-Galactose 1-phosphate. ATP + alpha-D-Galactose <=> ADP + alpha-D-Galactose 1-phosphate (R01092, EC 2.7.1.6). Catalysed by galactokinase: GALK1 (101811017).

Name of this pathway: Metabolic pathways - Ficedula albicollis (collared flycatcher)
KEGG pathway fab01100
